1840518.6 (emmamglass/bacterialvaginosis_interactions): Carbon fixation in photosynthetic organisms
Organism: Gardnerella sp. 30-4
3 reactions and 4 genes.
The model file names no subsystems; reactions are grouped by the subsystem or pathway that their identifiers have in BiGG, VMH, KEGG or MetaCyc, so a group may be only a fragment of its pathway.
Gene identifiers with a prefix, such as apv:Apar_0129, appear to be sequence matches in KEGG and can belong to other species.

reaction | equation | compartment | EC | gene rule | PMID
Transketolase, Putative | D-fructose-6-phosphate + Glyceraldehyde3-phosphate <-> D-Erythrose4-phosphate + D-Xylulose5-phosphate | cytosol | 2.2.1.1 | apv:Apar_0129 or gva:HMPREF0424_0902 | -
Sedoheptulose 1,7-Bisphosphate D-Glyceraldehyde-3-Phosphate-Lyase | Glycerone-phosphate + D-Erythrose4-phosphate <-> Sedoheptulose 1,7-bisphosphate | cytosol | 4.1.2.-, 4.1.2.13 | gva:HMPREF0424_0114 | -
D-fructose-6-phosphate D-erythrose-4-phosphate-lyase (adding phosphate, acetyl-phosphate-forming) | 6-O-phosphonato-beta-D-fructofuranose + Phosphate -> H2O + Acetylphosphate + D-Erythrose4-phosphate | cytosol | 4.1.2.22 | gvg:HMPREF0421_20576 | -

Genes: apv:Apar_0129, gva:HMPREF0424_0902, gva:HMPREF0424_0114, gvg:HMPREF0421_20576